Alternate Carbon and Nitrogen source, Amines and Polyamines Metabolism in an organism or community that the file does not name
Subsystem of SRR9220656.asm1 (Gibbons-Lab/2021_microbiome_course_data), a genome-scale metabolic model of an organism or community that the file does not name. It holds 20 reactions and 13 genes.
The model file names no subsystems; reactions are grouped by the subsystem or pathway that their identifiers have in BiGG, VMH, KEGG or MetaCyc, so a group may be only a fragment of its pathway.

1. Betaine-aldehyde dehydrogenase (BETALDHy), EC 1.2.1.8
   Betaine aldehyde + H2O + NADP+ -> Glycine betaine + 2 H+ + NADPH  (cytosol)
   Genes: k141_199_178
   Rhea 30067, 30068; KEGG R02566; MetaNetX MNXR96238

2. Glycine betaine demethylase (GBDM)
   Glycine betaine + H2O + O2 -> N,N-Dimethylglycine + Formaldehyde + Hydrogen peroxide  (cytosol)
   Genes: k141_198_70

3. Dimethylglycine dehydrogenase (DMGDH2)
   N,N-Dimethylglycine + H2O + NAD+ <-> Formaldehyde + H+ + NADH + Sarcosine  (cytosol)
   Genes: k141_142_190 and k141_149_120

4. Sarcosine oxidase  tetrahydrofolate dependent (SARCOX2)
   O2 + Sarcosine + 5,6,7,8-Tetrahydrofolate -> Glycine + Hydrogen peroxide + 5,10-Methylenetetrahydrofolate  (cytosol)
   Genes: k141_115_182

5. Creatinase (CREAT)
   Creatine cytosol + H2O -> Sarcosine + Urea  (cytosol)
   Genes: k141_125_78

6. Carnitine 3 dehydrogenase (CRNDH)
   L-Carnitine + NAD+ -> 3 dehydrocarnitine + H+ + NADH  (cytosol)

7. 3 oxoacid CoA transferase  Succinyl CoA dehydrocarnitine (OCOAT4)
   3 dehydrocarnitine + Succinyl-CoA -> 3 dehydrocarnitine coenzyme A + Succinate  (cytosol)
   Genes: k141_116_29 and k141_116_30

8. Glycine betaine CoA C acetyltransferase (GLYBACT1r)
   CoA + 3 dehydrocarnitine coenzyme A <-> Acetyl-CoA + Glycine betaine coenzyme A  (cytosol)
   Genes: k141_125_156

9. Glycine betaine CoA thioesterase (GLYBCOAT)
   Glycine betaine coenzyme A + H2O -> CoA + Glycine betaine + H+  (cytosol)

10. Gamma glutamyl delta amino valeric acid hydrolase (GG15DAPAH)
   Gamma glutamyl gamma delta Aminovalerate acid + H2O -> 5-Aminopentanoate + L-Glutamate  (cytosol)
   Genes: k141_28_48

11. Gamma glutamyl cadaverine synthase (GG15DAPS)
   1,5-Diaminopentane + ATP + L-Glutamate -> ADP + Gamma glutamyl cadaverine synthase + H+ + Phosphate  (cytosol)
   Genes: k141_28_47

12. Gamma glutamyl cadaverine oxidase (GG15DAPO)
   Gamma glutamyl cadaverine synthase + H2O + O2 -> Gamma glutamyl delta Aminopentanal + Hydrogen peroxide + Ammonium  (cytosol)
   Genes: k141_28_51

13. Gamma glutamyl delta aminovalerate dehydrogenase (GG15DAPDxr)
   Gamma glutamyl delta Aminopentanal + H2O + NAD+ <-> Gamma glutamyl gamma delta Aminovalerate acid + 2 H+ + NADH  (cytosol)
   Genes: k141_28_50

14. Gamma glutamyl diaminopropane synthase (GGDAPS)
   1 3 Diaminopropane + ATP + L-Glutamate -> ADP + Gamma glutamyl diaminopropane + H+ + Phosphate  (cytosol)
   Genes: k141_28_47

15. Gamma glutamyl diaminopropane oxidase (GGDAPO)
   Gamma glutamyl diaminopropane + H2O + O2 -> Gamma glutamyl beta Aminopropion aldehyde + Hydrogen peroxide + Ammonium  (cytosol)
   Genes: k141_28_51

16. Gamma glutamyl beta aminopropionate dehydrogenase (GGDAPDxr)
   Gamma glutamyl beta Aminopropion aldehyde + H2O + NAD+ <-> Gamma glutamyl gamma beta Aminopropionate + 2 H+ + NADH  (cytosol)
   Genes: k141_28_50

17. Gamma glutamyl beta aminopropionic acid hydrolase (GGDAPAH)
   Gamma glutamyl gamma beta Aminopropionate + H2O -> Beta-Alanine + L-Glutamate  (cytosol)
   Genes: k141_28_48

18. Gamma glutamyl spermidine synthase (GGSPMDS)
   ATP + L-Glutamate + Spermidine -> ADP + Gamma glutamyl spermidine + H+ + Phosphate  (cytosol)
   Genes: k141_28_47

19. Gamma glutamyl spermidine oxidase (GGSPMDO)
   Gamma glutamyl spermidine + H2O + O2 -> 1 3 Diaminopropane + Gamma-glutamyl-gamma-butyraldehyde + Hydrogen peroxide  (cytosol)
   Genes: k141_28_51

20. Gamma glutamyl gamma aminobutyric acid dehydrogenase (GGGABADxr)
   Gamma-glutamyl-gamma-butyraldehyde + H2O + NAD+ <-> Gamma-glutamyl-gamma aminobutyric acid + 2 H+ + NADH  (cytosol)
   Genes: k141_28_50

Genes: k141_199_178, k141_125_78, k141_142_190, k141_149_120, k141_198_70, k141_28_48, k141_28_50, k141_28_51, k141_28_47, k141_125_156, k141_116_29, k141_116_30, k141_115_182